# Metabolic pathways - Croceicoccus marinus (part 8 of 8)
KEGG pathway cman01100
Organism: Croceicoccus marinus (Prokaryotes > Bacteria > Alphaproteobacteria > Croceicoccus)
Projected from a reference pathway through KEGG orthologs, so not all of it need apply to this organism.

[Further reactions]
Phytic acid <=> D-myo-Inositol 1,2,4,5,6-pentakisphosphate. Phytic acid + H2O <=> D-myo-Inositol 1,2,4,5,6-pentakisphosphate + Orthophosphate (R03371, EC 3.1.3.8). Catalysed by 3-phytase: A9D14_03810.
Lactosylceramide <=> Globotriaosylceramide. H2O + Globotriaosylceramide <=> D-Galactose + Lactosylceramide (R05961, EC 3.2.1.22). Catalysed by alpha-galactosidase: A9D14_04555, A9D14_16550.
Ethanolamine <=> Acetaldehyde. Ethanolamine <=> Acetaldehyde + Ammonia (R00749, EC 4.3.1.7). Catalysed by ethanolamine ammonia-lyase large subunit: A9D14_07340; ethanolamine ammonia-lyase small subunit: A9D14_07345.
CDP-diacylglycerol <=> Phosphatidylglycerophosphate. CDP-diacylglycerol + sn-Glycerol 3-phosphate <=> CMP + Phosphatidylglycerophosphate (R01801, EC 2.7.8.5). Catalysed by CDP-diacylglycerol---glycerol-3-phosphate 3-phosphatidyltransferase: A9D14_05645.
Cardiolipin <=> Phosphatidylglycerol. 2 Phosphatidylglycerol <=> Cardiolipin + Glycerol (R07390, EC 2.7.8.-). Catalysed by cardiolipin synthase A/B: A9D14_12370, A9D14_17850.
Cardiolipin <=> Phosphatidylglycerol. Phosphatidylglycerol + Phosphatidylethanolamine <=> Cardiolipin + Ethanolamine (R11062, EC 2.7.8.-). Catalysed by cardiolipin synthase C: A9D14_18840.
D-Glucose 6-phosphate <=> D-Glucose. ATP + D-Glucose <=> ADP + D-Glucose 6-phosphate (R00299, EC 2.7.1.2). Catalysed by glucokinase: A9D14_07565.
D-Glucose 6-phosphate <=> D-Fructose 6-phosphate (R00771, EC 5.3.1.9). Catalysed by glucose-6-phosphate isomerase: A9D14_02355.
Lactosylceramide <=> Glucosylceramide. Lactosylceramide + H2O <=> Glucosylceramide + D-Galactose (R03355, EC 3.2.1.23). Catalysed by beta-galactosidase: A9D14_15915.
Glutathione <=> Cys-Gly. Glutathione + H2O <=> Cys-Gly + L-Glutamate (R00494, EC 3.4.19.13). Catalysed by gamma-glutamyltranspeptidase / glutathione hydrolase: A9D14_13325.
Cys-Gly <=> Glycine + L-Cysteine. Cys-Gly + H2O <=> L-Cysteine + Glycine (R00899, EC 3.4.11.1, 3.4.11.2). Catalysed by leucyl aminopeptidase: A9D14_10515, A9D14_11140; aminopeptidase N: A9D14_00185.
Glutathione <=> (5-L-Glutamyl)-L-amino acid. Glutathione + L-Amino acid <=> Cys-Gly + (5-L-Glutamyl)-L-amino acid (R01262, EC 2.3.2.2). Catalysed by gamma-glutamyltranspeptidase / glutathione hydrolase: A9D14_13325.
Glutathione <=> R-S-Glutathione. RX + Glutathione <=> Halide + R-S-Glutathione (R03522, EC 2.5.1.18). Catalysed by glutathione S-transferase: A9D14_01740, A9D14_01755, A9D14_01765, A9D14_02710, A9D14_03930, A9D14_09480, A9D14_12705, A9D14_13665, A9D14_15930, A9D14_18675.
R-S-Glutathione <=> R-S-Cysteinylglycine. R-S-Glutathione + H2O <=> R-S-Cysteinylglycine + L-Glutamate (R03916, EC 2.3.2.2). Catalysed by gamma-glutamyltranspeptidase / glutathione hydrolase: A9D14_13325.
R-S-Cysteinylglycine <=> S-Substituted L-cysteine. R-S-Cysteinylglycine + H2O <=> S-Substituted L-cysteine + Glycine (R04951, EC 3.4.11.1, 3.4.11.2). Catalysed by leucyl aminopeptidase: A9D14_10515, A9D14_11140; aminopeptidase N: A9D14_00185.
Glutathione disulfide <=> Glutathione. 2 Glutathione + NADP+ <=> Glutathione disulfide + NADPH + H+ (R00115, EC 1.8.1.7). Catalysed by glutathione reductase (NADPH): A9D14_02360, A9D14_18085.
Glutathione disulfide <=> Glutathione. Hydrogen peroxide + 2 Glutathione <=> Glutathione disulfide + 2 H2O (R00274, EC 1.11.1.9). Catalysed by glutathione peroxidase: A9D14_10120.
Glutathione disulfide <=> Glutathione. 2 Glutathione + ROOH <=> Glutathione disulfide + H2O + ROH (R12578, EC 1.11.1.27). Catalysed by glutaredoxin/glutathione-dependent peroxiredoxin: A9D14_03110.
L-Fucose <=> L-Fucono-1,5-lactone. L-Fucose + NAD+ <=> L-Fucono-1,5-lactone + NADH + H+ (R08926, EC 1.1.1.122). Catalysed by D-threo-aldose 1-dehydrogenase: A9D14_16950.
Nitroalkane <=> Nitrite. Ethylnitronate + Oxygen + Reduced FMN <=> Acetaldehyde + Nitrite + FMN + H2O (R00025, EC 1.13.12.16). Catalysed by nitronate monooxygenase: A9D14_00970, A9D14_02300.
4-Carboxy-4-hydroxy-2-oxoadipate <=> Oxaloacetate. 4-Carboxy-4-hydroxy-2-oxoadipate <=> Oxaloacetate + Pyruvate (R00350, EC 4.1.3.17). Catalysed by 4-hydroxy-4-methyl-2-oxoglutarate aldolase: A9D14_17220.
4-Hydroxy-2-oxoglutarate <=> Glyoxylate. 4-Hydroxy-2-oxoglutarate <=> Pyruvate + Glyoxylate (R00470, EC 4.1.3.42). Catalysed by 2-dehydro-3-deoxyphosphogluconate aldolase / (4S)-4-hydroxy-2-oxoglutarate aldolase: A9D14_02800.
L-Asparagine <=> L-Aspartate. L-Asparagine + H2O <=> L-Aspartate + Ammonia (R00485, EC 3.5.1.1). Catalysed by L-asparaginase / beta-aspartyl-peptidase: A9D14_14200.
L-Asparagine <=> L-Aspartate. ATP + L-Aspartate + L-Glutamine + H2O <=> AMP + Diphosphate + L-Asparagine + L-Glutamate (R00578, EC 6.3.5.4). Catalysed by asparagine synthase (glutamine-hydrolysing): A9D14_06000, A9D14_12930.
ITP <=> IMP. ITP + H2O <=> IMP + Diphosphate (R00720, EC 3.6.1.66). Catalysed by XTP/dITP diphosphohydrolase: A9D14_07750; nucleoside triphosphate diphosphatase: A9D14_06505.
ITP <=> IDP. ATP + IDP <=> ADP + ITP (R00722, EC 2.7.4.6). Catalysed by nucleoside-diphosphate kinase: A9D14_11125.
Ethanol <=> Acetaldehyde. Ethanol + NAD+ <=> Acetaldehyde + NADH + H+ (R00754, EC 1.1.1.1). Catalysed by S-(hydroxymethyl)glutathione dehydrogenase / alcohol dehydrogenase: A9D14_04645, A9D14_14430, A9D14_16190; alcohol dehydrogenase, propanol-preferring: A9D14_18690.
Sucrose 6'-phosphate <=> UDP-glucose. UDP-glucose + D-Fructose 6-phosphate <=> UDP + Sucrose 6'-phosphate (R00766, EC 2.4.1.14). Catalysed by sucrose-phosphate synthase: A9D14_15710.
ADP-ribose <=> D-Ribose 5-phosphate. ADP-ribose + H2O <=> AMP + D-Ribose 5-phosphate (R01054, EC 3.6.1.13, 3.6.1.-). Catalysed by ADP-ribose diphosphatase: A9D14_02015.
Butanal <=> Butanoyl-CoA. Butanal + CoA + NAD+ <=> Butanoyl-CoA + NADH + H+ (R01172, EC 1.2.1.10). Catalysed by acetaldehyde dehydrogenase: A9D14_00960.
O-Acetyl-L-homoserine <=> L-Homocysteine. O-Acetyl-L-homoserine + Hydrogen sulfide <=> L-Homocysteine + Acetate (R01287, EC 2.5.1.49). Catalysed by O-acetylhomoserine (thiol)-lyase: A9D14_00235.
Acyl-[acyl-carrier protein] <=> trans-2,3-Dehydroacyl-[acyl-carrier protein]. Acyl-[acyl-carrier protein] + NADP+ <=> trans-2,3-Dehydroacyl-[acyl-carrier protein] + NADPH + H+ (R01404, EC 1.3.1.10). Catalysed by enoyl-[acyl-carrier protein] reductase I: A9D14_13825.
1,4-beta-D-Xylan <=> D-Xylose. D-Xylose + 1,4-beta-D-Xylan <=> 1,4-beta-D-Xylan + H2O (R01433, EC 3.2.1.37). Catalysed by xylan 1,4-beta-xylosidase: A9D14_07155, A9D14_15590, A9D14_15780.
D-Xylose <=> D-Xylonolactone. D-Xylose + NAD+ <=> D-Xylonolactone + NADH + H+ (R01429, EC 1.1.1.175). Catalysed by D-xylose 1-dehydrogenase: A9D14_07165.
D-Xylonolactone <=> D-Xylonate. D-Xylonolactone + H2O <=> D-Xylonate (R02427, EC 3.1.1.110). Catalysed by xylono-1,5-lactonase: A9D14_07170.
D-Xylonate <=> 2-Dehydro-3-deoxy-D-xylonate. D-Xylonate <=> 2-Dehydro-3-deoxy-D-xylonate + H2O (R02429, EC 4.2.1.82). Catalysed by xylonate dehydratase: A9D14_05840, A9D14_07185.
D-Xylose <=> D-Xylulose (R01432, EC 5.3.1.5). Catalysed by xylose isomerase: A9D14_01640.
Cob(I)alamin <=> Cobamide coenzyme. ATP + Cob(I)alamin <=> Triphosphate + Cobamide coenzyme (R01492, EC 2.5.1.17). Catalysed by cob(I)alamin adenosyltransferase: A9D14_12580; cob(I)alamin adenosyltransferase: A9D14_15305.
Deoxycytidine <=> dCMP. dCMP + H2O <=> Deoxycytidine + Orthophosphate (R01664, EC 3.1.3.5). Catalysed by 5'-nucleotidase: A9D14_12060; 5'/3'-nucleotidase: A9D14_01355.
Pyridoxal <=> Pyridoxamine. Pyridoxamine + H2O + Oxygen <=> Pyridoxal + Ammonia + Hydrogen peroxide (R01710, EC 1.4.3.5). Catalysed by pyridoxamine 5'-phosphate oxidase: A9D14_13840.
Pyridoxal <=> Pyridoxine. Pyridoxine + Oxygen <=> Pyridoxal + Hydrogen peroxide (R01711, EC 1.4.3.5). Catalysed by pyridoxamine 5'-phosphate oxidase: A9D14_13840.
(R)-S-Lactoylglutathione <=> (R)-Lactate. (R)-S-Lactoylglutathione + H2O <=> Glutathione + (R)-Lactate (R01736, EC 3.1.2.6). Catalysed by hydroxyacylglutathione hydrolase: A9D14_05520, A9D14_09420, A9D14_18055.
O-Acetyl-L-homoserine <=> L-Homoserine. Acetyl-CoA + L-Homoserine <=> CoA + O-Acetyl-L-homoserine (R01776, EC 2.3.1.31). Catalysed by homoserine O-acetyltransferase/O-succinyltransferase: A9D14_11200.
O-Acetyl-L-homoserine <=> L-Homocysteine. O-Acetyl-L-homoserine + Thiosulfate + Thioredoxin + H+ <=> L-Homocysteine + Sulfite + Thioredoxin disulfide + Acetate (R02026). Catalysed by O-acetylhomoserine (thiol)-lyase: A9D14_00235.
Imidazole-4-acetaldehyde <=> Imidazole-4-acetate. Imidazole-4-acetaldehyde + NAD+ + H2O <=> Imidazole-4-acetate + NADH + H+ (R04065, EC 1.2.1.3). Catalysed by aldehyde dehydrogenase (NAD+): A9D14_14490.
Nicotinamide-beta-riboside <=> Nicotinamide D-ribonucleotide. Nicotinamide D-ribonucleotide + H2O <=> Nicotinamide-beta-riboside + Orthophosphate (R02323, EC 3.1.3.5). Catalysed by 5'-nucleotidase: A9D14_12060; 5'/3'-nucleotidase: A9D14_01355.
Nicotinamide D-ribonucleotide <=> NAD+. NAD+ + H2O <=> AMP + Nicotinamide D-ribonucleotide (R00103, EC 3.6.1.22, 3.6.1.9). Catalysed by NAD+ diphosphatase: A9D14_10355; nucleoside triphosphate diphosphatase: A9D14_06505.
Nicotinamide D-ribonucleotide <=> NAD+. ATP + Nicotinamide D-ribonucleotide <=> Diphosphate + NAD+ (R00137, EC 2.7.7.18). Catalysed by nicotinate-nucleotide adenylyltransferase: A9D14_13700.
Nicotinamide D-ribonucleotide <=> Nicotinate D-ribonucleotide. Nicotinamide D-ribonucleotide + H2O <=> Nicotinate D-ribonucleotide + Ammonia (R02322, EC 3.5.1.42). Catalysed by nicotinamide-nucleotide amidase: A9D14_06460, A9D14_07135.
Deoxycytidine <=> Deoxyuridine. Deoxycytidine + H2O <=> Deoxyuridine + Ammonia (R02485, EC 3.5.4.5). Catalysed by cytidine deaminase: A9D14_02940.
Deoxyuridine <=> dUMP. ATP + Deoxyuridine <=> ADP + dUMP (R02099, EC 2.7.1.21). Catalysed by thymidine kinase: A9D14_08415.
Deoxyuridine <=> dUMP. dUMP + H2O <=> Deoxyuridine + Orthophosphate (R02102, EC 3.1.3.5). Catalysed by 5'-nucleotidase: A9D14_12060; 5'/3'-nucleotidase: A9D14_01355.
Deoxyuridine <=> Uracil. Deoxyuridine + Orthophosphate <=> Uracil + 2-Deoxy-D-ribose 1-phosphate (R02484, EC 2.4.2.4). Catalysed by thymidine phosphorylase: A9D14_17800.
(R)-S-Lactoylglutathione <=> Methylglyoxal. (R)-S-Lactoylglutathione <=> Glutathione + Methylglyoxal (R02530, EC 4.4.1.5). Catalysed by lactoylglutathione lyase: A9D14_02445, A9D14_09380.
beta-D-Fructose 6-phosphate <=> alpha-D-Glucose 6-phosphate. alpha-D-Glucose 6-phosphate <=> beta-D-Fructose 6-phosphate (R02740, EC 5.3.1.9). Catalysed by glucose-6-phosphate isomerase: A9D14_02355.
3-Oxoacyl-[acyl-carrier protein] <=> (3R)-3-Hydroxyacyl-[acyl-carrier protein]. (3R)-3-Hydroxyacyl-[acyl-carrier protein] + NADP+ <=> 3-Oxoacyl-[acyl-carrier protein] + NADPH + H+ (R02767, EC 1.1.1.100). Catalysed by 3-oxoacyl-[acyl-carrier protein] reductase: A9D14_10195, A9D14_12735, A9D14_14460, A9D14_14620, A9D14_14715.
(3R)-3-Hydroxyacyl-[acyl-carrier protein] <=> trans-2,3-Dehydroacyl-[acyl-carrier protein]. (3R)-3-Hydroxyacyl-[acyl-carrier protein] <=> trans-2,3-Dehydroacyl-[acyl-carrier protein] + H2O (R10208, EC 4.2.1.59). Catalysed by 3-hydroxyacyl-[acyl-carrier-protein] dehydratase: A9D14_08125.
UDP-N-acetylmuramoyl-L-alanine <=> UDP-N-acetylmuramoyl-L-alanyl-D-glutamate. ATP + UDP-N-acetylmuramoyl-L-alanine + D-Glutamate <=> ADP + Orthophosphate + UDP-N-acetylmuramoyl-L-alanyl-D-glutamate (R02783, EC 6.3.2.9). Catalysed by UDP-N-acetylmuramoylalanine--D-glutamate ligase: A9D14_10425.
UDP-N-acetylmuramoyl-L-alanyl-gamma-D-glutamyl-L-lysine <=> UDPMurNAc(oyl-L-Ala-D-gamma-Glu-L-Lys-D-Ala-D-Ala). ATP + UDP-N-acetylmuramoyl-L-alanyl-gamma-D-glutamyl-L-lysine + D-Alanyl-D-alanine <=> ADP + Orthophosphate + UDPMurNAc(oyl-L-Ala-D-gamma-Glu-L-Lys-D-Ala-D-Ala) (R04573, EC 6.3.2.10). Catalysed by UDP-N-acetylmuramoyl-tripeptide--D-alanyl-D-alanine ligase: A9D14_07580.
UDPMurNAc(oyl-L-Ala-D-gamma-Glu-L-Lys-D-Ala-D-Ala) <=> MurAc(oyl-L-Ala-D-gamma-Glu-L-Lys-D-Ala-D-Ala)-diphospho-undecaprenol. UDPMurNAc(oyl-L-Ala-D-gamma-Glu-L-Lys-D-Ala-D-Ala) + di-trans,poly-cis-Undecaprenyl phosphate <=> UMP + MurAc(oyl-L-Ala-D-gamma-Glu-L-Lys-D-Ala-D-Ala)-diphospho-undecaprenol (R05629, EC 2.7.8.13). Catalysed by phospho-N-acetylmuramoyl-pentapeptide-transferase: A9D14_10430.
MurAc(oyl-L-Ala-D-gamma-Glu-L-Lys-D-Ala-D-Ala)-diphospho-undecaprenol <=> Undecaprenyl-diphospho-N-acetylmuramoyl-(N-acetylglucosamine)-L-alanyl-gamma-D-glutamyl-L-lysyl-D-alanyl-D-alanine. MurAc(oyl-L-Ala-D-gamma-Glu-L-Lys-D-Ala-D-Ala)-diphospho-undecaprenol + UDP-N-acetyl-alpha-D-glucosamine <=> Undecaprenyl-diphospho-N-acetylmuramoyl-(N-acetylglucosamine)-L-alanyl-gamma-D-glutamyl-L-lysyl-D-alanyl-D-alanine + UDP (R05662, EC 2.4.1.227). Catalysed by UDP-N-acetylglucosamine--N-acetylmuramyl-(pentapeptide) pyrophosphoryl-undecaprenol N-acetylglucosamine transferase: A9D14_10415.
XTP <=> Xanthosine 5'-phosphate. XTP + H2O <=> Xanthosine 5'-phosphate + Diphosphate (R02720, EC 3.6.1.66). Catalysed by XTP/dITP diphosphohydrolase: A9D14_07750.
Pantetheine <=> Pantetheine 4'-phosphate. ATP + Pantetheine <=> ADP + Pantetheine 4'-phosphate (R02971, EC 2.7.1.33). Catalysed by type III pantothenate kinase: A9D14_05360.
Reduced coenzyme F420 <=> Coenzyme F420. Coenzyme F420 + Hydrogen <=> Reduced coenzyme F420 (R03025, EC 1.12.98.1). Catalysed by coenzyme F420 hydrogenase subunit beta: A9D14_18715.
Leukotriene B4 <=> Leukotriene A4. Leukotriene A4 + H2O <=> Leukotriene B4 (R03057, EC 3.3.2.6). Catalysed by leukotriene-A4 hydrolase: A9D14_13990.
UDP-N-acetylmuramoyl-L-alanine <=> UDP-N-acetylmuramate. ATP + UDP-N-acetylmuramate + L-Alanine <=> ADP + Orthophosphate + UDP-N-acetylmuramoyl-L-alanine (R03193, EC 6.3.2.8). Catalysed by UDP-N-acetylmuramate--alanine ligase: A9D14_10210, A9D14_10410.
4-Trimethylammoniobutanal <=> 4-Trimethylammoniobutanoate. 4-Trimethylammoniobutanal + NAD+ + H2O <=> 4-Trimethylammoniobutanoate + NADH + H+ (R03283, EC 1.2.1.3). Catalysed by aldehyde dehydrogenase (NAD+): A9D14_14490.
2-Carboxy-2,5-dihydro-5-oxofuran-2-acetate <=> 2-Oxo-2,3-dihydrofuran-5-acetate. 2-Carboxy-2,5-dihydro-5-oxofuran-2-acetate <=> 2-Oxo-2,3-dihydrofuran-5-acetate + CO2 (R03470, EC 4.1.1.44). Catalysed by 4-carboxymuconolactone decarboxylase: A9D14_14920.
3'-AMP <=> Adenosine. 3'-AMP + H2O <=> Adenosine + Orthophosphate (R01562, EC 3.1.3.6). Catalysed by 5'/3'-nucleotidase: A9D14_01355.
3'-UMP <=> Uridine. 3'-UMP + H2O <=> Uridine + Orthophosphate (R01877, EC 3.1.3.6). Catalysed by 5'/3'-nucleotidase: A9D14_01355.
Carbamate <=> Carbamoyl phosphate. ATP + Carbamate <=> ADP + Carbamoyl phosphate (R01395, EC 6.3.5.5). Catalysed by carbamoyl-phosphate synthase large subunit: A9D14_06200; carbamoyl-phosphate synthase small subunit: A9D14_06195.
D-Allose 6-phosphate <=> D-Allulose 6-phosphate (R09030, EC 5.3.1.6). Catalysed by ribose 5-phosphate isomerase B: A9D14_06175.
L-Selenocysteine <=> L-Alanine + Hydrogen selenide. L-Selenocysteine + Reduced acceptor <=> Hydrogen selenide + L-Alanine + Acceptor (R03599, EC 4.4.1.16). Catalysed by cysteine desulfurase / selenocysteine lyase: A9D14_13285.
2-Dehydro-3-deoxy-L-fuconate <=> L-Fuconate. L-Fuconate <=> 2-Dehydro-3-deoxy-L-fuconate + H2O (R03688, EC 4.2.1.68). Catalysed by L-fuconate dehydratase: A9D14_16960.
Glutaminyl-tRNA <=> L-Glutamyl-tRNA(Gln). Glutaminyl-tRNA + L-Glutamate + Orthophosphate + ADP <=> L-Glutamyl-tRNA(Gln) + L-Glutamine + ATP + H2O (R03905, EC 6.3.5.7). Catalysed by aspartyl-tRNA(Asn)/glutamyl-tRNA(Gln) amidotransferase subunit A: gatA (A9D14_02565); aspartyl-tRNA(Asn)/glutamyl-tRNA(Gln) amidotransferase subunit B: gatB (A9D14_02575).
3'-CMP <=> Cytidine. 3'-CMP + H2O <=> Cytidine + Orthophosphate (R02370, EC 3.1.3.6). Catalysed by 5'/3'-nucleotidase: A9D14_01355.
Chloranil <=> Tetrachlorohydroquinone. Tetrachlorohydroquinone + NAD+ <=> Chloranil + NADH + H+ (R11585, EC 1.1.1.404). Catalysed by tetrachlorobenzoquinone reductase: A9D14_14475.
3-Hydroxyisovaleryl-CoA <=> 3-Methylcrotonyl-CoA. 3-Hydroxyisovaleryl-CoA <=> 3-Methylcrotonyl-CoA + H2O (R04137, EC 4.2.1.17). Catalysed by enoyl-CoA hydratase: A9D14_07595; 3-hydroxyacyl-CoA dehydrogenase / enoyl-CoA hydratase / 3-hydroxybutyryl-CoA epimerase: A9D14_15040, A9D14_17085.
alpha-D-Galactosyl-(1->4)-beta-D-galactosyl-(1->4)-beta-D-glucosyl-(1<->1)-ceramide <=> Lactosylceramide. alpha-D-Galactosyl-(1->4)-beta-D-galactosyl-(1->4)-beta-D-glucosyl-(1<->1)-ceramide + H2O <=> D-Galactose + Lactosylceramide (R03618, EC 3.2.1.22). Catalysed by alpha-galactosidase: A9D14_04555, A9D14_16550.
(2S,3S)-3-Hydroxy-2-methylbutanoyl-CoA <=> 2-Methylacetoacetyl-CoA. (2S,3S)-3-Hydroxy-2-methylbutanoyl-CoA + NAD+ <=> 2-Methylacetoacetyl-CoA + NADH + H+ (R04203, EC 1.1.1.35). Catalysed by 3-hydroxyacyl-CoA dehydrogenase / enoyl-CoA hydratase / 3-hydroxybutyryl-CoA epimerase: A9D14_15040, A9D14_17085.
(2S,3S)-3-Hydroxy-2-methylbutanoyl-CoA <=> 2-Methylbut-2-enoyl-CoA. (2S,3S)-3-Hydroxy-2-methylbutanoyl-CoA <=> 2-Methylbut-2-enoyl-CoA + H2O (R04204, EC 4.2.1.17). Catalysed by enoyl-CoA hydratase: A9D14_07595; 3-hydroxyacyl-CoA dehydrogenase / enoyl-CoA hydratase / 3-hydroxybutyryl-CoA epimerase: A9D14_15040, A9D14_17085.
2-Methylbut-2-enoyl-CoA <=> (S)-2-Methylbutanoyl-CoA. (S)-2-Methylbutanoyl-CoA + Acceptor <=> 2-Methylbut-2-enoyl-CoA + Reduced acceptor (R03172, EC 1.3.8.7). Catalysed by acyl-CoA dehydrogenase: A9D14_14555, A9D14_14740, A9D14_16185, A9D14_16615.
2-Hydroxy-2-hydropyrone-4,6-dicarboxylate <=> 2-Pyrone-4,6-dicarboxylate. 2-Hydroxy-2-hydropyrone-4,6-dicarboxylate + NAD+ <=> 2-Pyrone-4,6-dicarboxylate + NADH + H+ (R04278, EC 1.1.1.312). Catalysed by 2-hydroxy-4-carboxymuconate semialdehyde hemiacetal dehydrogenase: A9D14_17250.
2-Pyrone-4,6-dicarboxylate <=> (1E)-4-Oxobut-1-ene-1,2,4-tricarboxylate. 2-Pyrone-4,6-dicarboxylate + H2O <=> (1E)-4-Oxobut-1-ene-1,2,4-tricarboxylate (R04277, EC 3.1.1.57). Catalysed by 2-pyrone-4,6-dicarboxylate lactonase: A9D14_17210.
(1E)-4-Oxobut-1-ene-1,2,4-tricarboxylate <=> (1E,3E)-4-Hydroxybuta-1,3-diene-1,2,4-tricarboxylate (R07839, EC 5.3.2.8). Catalysed by 4-oxalomesaconate tautomerase: A9D14_17215.
2-Hydroxy-2-hydropyrone-4,6-dicarboxylate <=> 2-Pyrone-4,6-dicarboxylate. 2-Hydroxy-2-hydropyrone-4,6-dicarboxylate + NADP+ <=> 2-Pyrone-4,6-dicarboxylate + NADPH + H+ (R04279, EC 1.1.1.312). Catalysed by 2-hydroxy-4-carboxymuconate semialdehyde hemiacetal dehydrogenase: A9D14_17250.
4-Carboxy-4-hydroxy-2-oxoadipate <=> (1E)-4-Oxobut-1-ene-1,2,4-tricarboxylate. 4-Carboxy-4-hydroxy-2-oxoadipate <=> (1E)-4-Oxobut-1-ene-1,2,4-tricarboxylate + H2O (R04478, EC 4.2.1.83). Catalysed by 4-oxalmesaconate hydratase: A9D14_17235.
Phenylpropanoate <=> cis-3-(Carboxy-ethyl)-3,5-cyclo-hexadiene-1,2-diol. Phenylpropanoate + Oxygen + NADH + H+ <=> cis-3-(Carboxy-ethyl)-3,5-cyclo-hexadiene-1,2-diol + NAD+ (R06782, EC 1.14.12.19). Catalysed by 3-phenylpropionate/trans-cinnamate dioxygenase ferredoxin reductase component: A9D14_12795, A9D14_14980.
5-Hydroxyindoleacetaldehyde <=> 5-Hydroxyindoleacetate. 5-Hydroxyindoleacetaldehyde + NAD+ + H2O <=> 5-Hydroxyindoleacetate + H+ + NADH (R04903, EC 1.2.1.3). Catalysed by aldehyde dehydrogenase (NAD+): A9D14_14490.
L-Selenocystathionine <=> Selenohomocysteine. L-Selenocystathionine + H2O <=> Selenohomocysteine + Ammonia + Pyruvate (R04941, EC 4.4.1.13). Catalysed by cysteine-S-conjugate beta-lyase: A9D14_08810.
Selenohomocysteine <=> L-Selenomethionine. Selenohomocysteine + 5-Methyltetrahydropteroyltri-L-glutamate <=> L-Selenomethionine + Tetrahydropteroyltri-L-glutamate (R09365, EC 2.1.1.13, 2.1.1.14). Catalysed by 5-methyltetrahydrofolate--homocysteine methyltransferase: A9D14_12265, A9D14_12270; 5-methyltetrahydropteroyltriglutamate--homocysteine methyltransferase: A9D14_17195.
L-Selenomethionine <=> Selenomethionyl-tRNA(Met). ATP + L-Selenomethionine + tRNA(Met) <=> AMP + Diphosphate + Selenomethionyl-tRNA(Met) (R04773, EC 6.1.1.10). Catalysed by methionyl-tRNA synthetase: A9D14_06520.
Guanosine 3'-phosphate <=> Guanosine. Guanosine 3'-phosphate + H2O <=> Guanosine + Orthophosphate (R02148, EC 3.1.3.6). Catalysed by 5'/3'-nucleotidase: A9D14_01355.
trans-3-Chloroacrylic acid <=> trans-3-Chloroallyl aldehyde. trans-3-Chloroallyl aldehyde + H2O <=> trans-3-Chloroacrylic acid + 2 H+ (R05237, EC 1.2.1.3). Catalysed by aldehyde dehydrogenase (NAD+): A9D14_14490.
trans-3-Chloroallyl aldehyde <=> trans-3-Chloro-2-propene-1-ol. trans-3-Chloro-2-propene-1-ol + NAD+ <=> trans-3-Chloroallyl aldehyde + NADH + H+ (R05233, EC 1.1.1.1). Catalysed by S-(hydroxymethyl)glutathione dehydrogenase / alcohol dehydrogenase: A9D14_04645, A9D14_14430, A9D14_16190; alcohol dehydrogenase, propanol-preferring: A9D14_18690.
cis-3-Chloroacrylic acid <=> cis-3-Chloroallyl aldehyde. cis-3-Chloroallyl aldehyde + H2O <=> cis-3-Chloroacrylic acid + 2 H+ (R05238, EC 1.2.1.3). Catalysed by aldehyde dehydrogenase (NAD+): A9D14_14490.
cis-3-Chloroallyl aldehyde <=> cis-3-Chloro-2-propene-1-ol. cis-3-Chloro-2-propene-1-ol + NAD+ <=> cis-3-Chloroallyl aldehyde + NADH + H+ (R05234, EC 1.1.1.1). Catalysed by S-(hydroxymethyl)glutathione dehydrogenase / alcohol dehydrogenase: A9D14_04645, A9D14_14430, A9D14_16190; alcohol dehydrogenase, propanol-preferring: A9D14_18690.
Chloroacetic acid <=> Chloroacetaldehyde. Chloroacetaldehyde + NAD+ + H2O <=> Chloroacetic acid + NADH + H+ (R05286, EC 1.2.1.3). Catalysed by aldehyde dehydrogenase (NAD+): A9D14_14490.
Adipyl-CoA <=> 5-Carboxy-2-pentenoyl-CoA. Adipyl-CoA + FAD <=> 5-Carboxy-2-pentenoyl-CoA + FADH2 (R06943, EC 1.3.99.-). Catalysed by acyl-CoA dehydrogenase: A9D14_14440.
cis-2-Chloro-4-carboxymethylenebut-2-en-1,4-olide <=> 2-Chloromaleylacetate. cis-2-Chloro-4-carboxymethylenebut-2-en-1,4-olide + H2O <=> 2-Chloromaleylacetate (R05511, EC 3.1.1.45). Catalysed by carboxymethylenebutenolidase: A9D14_00200, A9D14_13605.
L-Allothreonine <=> Glycine. L-Allothreonine <=> Glycine + Acetaldehyde (R06171, EC 4.1.2.48). Catalysed by threonine aldolase: A9D14_00170.
4-Fluoromuconolactone <=> 2-Maleylacetate. 4-Fluoromuconolactone + H2O <=> 2-Maleylacetate + Hydrofluoric acid (R08121, EC 3.1.1.45). Catalysed by carboxymethylenebutenolidase: A9D14_00200, A9D14_13605.
Linamarin <=> Acetone cyanohydrin. Linamarin + H2O <=> Acetone cyanohydrin + beta-D-Glucose (R10040, EC 3.2.1.21). Catalysed by beta-glucosidase: A9D14_07145, A9D14_07200, A9D14_07205, A9D14_07925, A9D14_10980, A9D14_15950, A9D14_16980, A9D14_17325.
(S)-2-Aminobutanoate <=> 2-Oxobutanoate. (S)-2-Aminobutanoate + 2-Oxoglutarate <=> 2-Oxobutanoate + L-Glutamate (R10991, EC 2.6.1.42). Catalysed by branched-chain amino acid aminotransferase: A9D14_05665.
(S)-2-Aminobutanoate <=> gamma-L-Glutamyl-L-2-aminobutyrate. ATP + L-Glutamate + (S)-2-Aminobutanoate <=> ADP + Orthophosphate + gamma-L-Glutamyl-L-2-aminobutyrate (R10993, EC 6.3.2.2). Catalysed by glutamate---cysteine ligase: A9D14_08905.
gamma-L-Glutamyl-L-2-aminobutyrate <=> Ophthalmate. ATP + gamma-L-Glutamyl-L-2-aminobutyrate + Glycine <=> ADP + Orthophosphate + Ophthalmate (R10994, EC 6.3.2.3). Catalysed by glutathione synthase: A9D14_07785.
Acyl-[acyl-carrier protein] <=> Acyl phosphate. Acyl-[acyl-carrier protein] + Orthophosphate <=> Acyl phosphate + Acyl-carrier protein (R12240, EC 2.3.1.274). Catalysed by phosphate acyltransferase: A9D14_09400.
Daidzin <=> Daidzein. Daidzin + H2O <=> Daidzein + beta-D-Glucose (R13051, EC 3.2.1.21). Catalysed by beta-glucosidase: A9D14_07145, A9D14_07200, A9D14_07205, A9D14_07925, A9D14_10980, A9D14_15950, A9D14_16980, A9D14_17325.
Acyl-[acyl-carrier protein] + Malonyl-[acyl-carrier protein] <=> 3-Oxoacyl-[acyl-carrier protein] + CO2 + Acyl-carrier protein (R02768, EC 2.3.1.179). Catalysed by 3-oxoacyl-[acyl-carrier-protein] synthase II: A9D14_07970.

[Other genes on the map]
A9D14_03700: cytochrome-c oxidase, cbb3-type subunit I [K00404; EC 7.1.1.9]
A9D14_03705: cytochrome-c oxidase, cbb3-type subunit II [K00405]
A9D14_03715: cytochrome-c oxidase, cbb3-type subunit III [K00406]
A9D14_11750: ubiquinol-cytochrome c reductase iron-sulfur subunit [K00411; EC 7.1.1.8]
A9D14_11745: cytochrome b [K00412]
A9D14_11740: cytochrome c1 [K00413]
A9D14_05505: ATPase [K02109]
A9D14_05510: hypothetical protein [K02109]
A9D14_09505: F0F1 ATP synthase subunit alpha [K02111; EC 7.1.2.2, 7.2.2.1]
A9D14_09515: F0F1 ATP synthase subunit beta [K02112; EC 7.1.2.2, 7.2.2.1]
A9D14_17730: F0F1 ATP synthase subunit beta [K02112; EC 7.1.2.2, 7.2.2.1]
A9D14_09500: F0F1 ATP synthase subunit delta [K02113]
A9D14_09520: ATP synthase F1 subunit epsilon [K02114]
A9D14_17725: F0F1 ATP synthase subunit epsilon [K02114]
A9D14_09510: F0F1 ATP synthase subunit gamma [K02115]
A9D14_17690: H(+)-transporting ATPase [K02115]
A9D14_09035: cytochrome c oxidase assembly protein [K02258]
A9D14_09045: cytochrome c oxidase subunit I [K02274; EC 7.1.1.9]
A9D14_09050: cytochrome c oxidase subunit II [K02275; EC 7.1.1.9]
A9D14_11355: hypothetical protein [K02275; EC 7.1.1.9]
A9D14_09030: cytochrome c oxidase subunit 3 [K02276; EC 7.1.1.9]
A9D14_01925: monofunctional biosynthetic peptidoglycan transglycosylase [K03814; EC 2.4.99.28]
A9D14_18810: FAD-dependent oxidoreductase [K03885; EC 1.6.5.9]
A9D14_01780: hypothetical protein [K05366; EC 2.4.99.28, 3.4.16.4]
A9D14_05230: penicillin-binding protein [K05366; EC 2.4.99.28, 3.4.16.4]
A9D14_12635: penicillin-binding protein [K05366; EC 2.4.99.28, 3.4.16.4]
A9D14_12985: hypothetical protein [K05366; EC 2.4.99.28, 3.4.16.4]
A9D14_06335: penicillin-binding protein 2 [K05515; EC 3.4.16.4]
A9D14_06535: hypothetical protein [K07258; EC 3.4.16.4]
A9D14_00030: cytochrome c family protein [K08738]
A9D14_05860: hypothetical protein [K08738]
A9D14_07025: hypothetical protein [K08738]
A9D14_07035: cytochrome ubiquinol oxidase subunit I [K15408; EC 7.1.1.9]
A9D14_11360: cytochrome c oxidase subunit I [K15408; EC 7.1.1.9]

[Modules complete in this genome]
Valine/isoleucine biosynthesis, pyruvate => valine / 2-oxobutanoate => isoleucine (M00019)
Serine biosynthesis, glycerate-3P => serine (M00020)
Tryptophan biosynthesis, chorismate => tryptophan (M00023)
Phenylalanine biosynthesis, chorismate => phenylpyruvate => phenylalanine (M00024)
Histidine biosynthesis, PRPP => histidine (M00026)
Ornithine biosynthesis, glutamate => ornithine (M00028)
De novo purine biosynthesis, PRPP + glutamine => IMP (M00048)
Adenine ribonucleotide biosynthesis, IMP => ADP,ATP (M00049)
Guanine ribonucleotide biosynthesis, IMP => GDP,GTP (M00050)
Pyrimidine ribonucleotide biosynthesis, UMP => UDP/UTP,CDP/CTP (M00052)
Cytochrome c oxidase, cbb3-type (M00156)
Deoxyribonucleotide biosynthesis, ADP/GDP/CDP/UDP => dATP/dGTP/dCTP/dUTP (M00053)
Tyrosine biosynthesis, chorismate => arogenate => tyrosine (M00040)
beta-Oxidation, acyl-CoA synthesis (M00086)
Glucuronate degradation, glucuronate => pyruvate + glyceraldehyde-3P (M00061)
Tyrosine degradation, tyrosine => homogentisate (M00044)
Histidine degradation, histidine => N-formiminoglutamate => glutamate (M00045)
NADH:quinone oxidoreductase, prokaryotes (M00144)
Succinate dehydrogenase, prokaryotes (M00149)
Citrate cycle, first carbon oxidation, oxaloacetate => 2-oxoglutarate (M00010)
Citrate cycle, second carbon oxidation, 2-oxoglutarate => oxaloacetate (M00011)
Glyoxylate cycle (M00012)
Glycolysis, core module involving three-carbon compounds (M00002)
Gluconeogenesis, oxaloacetate => fructose-6P (M00003)
PRPP biosynthesis, ribose-5P => PRPP (M00005)
Glycolysis (Embden-Meyerhof pathway), glucose => pyruvate (M00001)
NAD biosynthesis, aspartate => quinolinate => NAD (M00115)
Glutathione biosynthesis, glutamate => glutathione (M00118)
Pentose phosphate pathway, non-oxidative phase, fructose-6P => ribose-5P (M00007)
Entner-Doudoroff pathway, glucose-6P => glyceraldehyde-3P + pyruvate (M00008)
Citrate cycle (TCA cycle, Krebs cycle) (M00009)
Proline biosynthesis, glutamate => proline (M00015)
Lysine biosynthesis, succinyl-DAP pathway, aspartate => lysine (M00016)
Threonine biosynthesis, aspartate => homoserine => threonine (M00018)
Coenzyme A biosynthesis, pantothenate => CoA (M00120)
Cobalamin biosynthesis, cobyrinate a,c-diamide => cobalamin (M00122)
Biotin biosynthesis, pimeloyl-ACP/CoA => biotin (M00123)
Lycopene biosynthesis, geranylgeranyl-PP => lycopene (M00097)
Cytochrome bc1 complex respiratory unit (M00151)
Cytochrome c oxidase, prokaryotes (M00155)
Glycine cleavage system (M00621)
Assimilatory nitrate reduction, nitrate => ammonia (M00531)
Isoleucine biosynthesis, threonine => 2-oxobutanoate => isoleucine (M00570)
Pimeloyl-ACP biosynthesis, BioC-BioH pathway, malonyl-ACP => pimeloyl-ACP (M00572)
F-type ATPase, prokaryotes and chloroplasts (M00157)
Leucine biosynthesis, 2-oxoisovalerate => 2-oxoisocaproate (M00432)
Fatty acid biosynthesis, initiation (M00082)
Fatty acid biosynthesis, elongation (M00083)
CAM (Crassulacean acid metabolism), dark (M00168)
Pyruvate oxidation, pyruvate => acetyl-CoA (M00307)
beta-Oxidation (M00087)
Phosphatidylethanolamine (PE) biosynthesis, PA => PS => PE (M00093)
CAM (Crassulacean acid metabolism), light (M00169)
Arginine biosynthesis, ornithine => arginine (M00844)
dTDP-L-Rha biosynthesis, Glc-1P => dTDP-L-Rha (M00793)
Pyrimidine deoxyribonucleotide biosynthesis, UDP => dTTP (M00938)
Proline degradation, proline => glutamate (M00970)
UDP-GlcNAc biosynthesis, prokaryotes, Fru-6P => UDP-GlcNAc (M00909)
Adenine ribonucleotide degradation, AMP => Urate (M00958)
UDP-MurNAc biosynthesis, Fru-6P => UDP-MurNAc (M00995)
Zeaxanthin biosynthesis, lycopene => beta-carotene => zeaxanthin (M01045)
GDP-Man biosynthesis, Fru-6P => GDP-Man (M01000)

[Related pathways]
Glycolysis / Gluconeogenesis; Citrate cycle (TCA cycle); Pentose phosphate pathway; Pentose and glucuronate interconversions; Fructose and mannose metabolism; Galactose metabolism; Ascorbate and aldarate metabolism; Fatty acid biosynthesis; Fatty acid degradation; Mycolic acid biosynthesis; Steroid biosynthesis; Ubiquinone and other terpenoid-quinone biosynthesis; Oxidative phosphorylation; Arginine biosynthesis; Purine metabolism; Pyrimidine metabolism; Alanine, aspartate and glutamate metabolism; Glycine, serine and threonine metabolism; Monobactam biosynthesis; Cysteine and methionine metabolism; Valine, leucine and isoleucine degradation; Valine, leucine and isoleucine biosynthesis; Lysine biosynthesis; Lysine degradation; Arginine and proline metabolism; Carbapenem biosynthesis; Histidine metabolism; Tyrosine metabolism; Phenylalanine metabolism; Chlorocyclohexane and chlorobenzene degradation; Benzoate degradation; Fluorobenzoate degradation; Tryptophan metabolism; Phenylalanine, tyrosine and tryptophan biosynthesis; Novobiocin biosynthesis; beta-Alanine metabolism; Taurine and hypotaurine metabolism; Selenocompound metabolism; Cyanoamino acid metabolism; D-Amino acid metabolism; Glutathione metabolism; Starch and sucrose metabolism; Other glycan degradation; Amino sugar and nucleotide sugar metabolism; Streptomycin biosynthesis; Polyketide sugar unit biosynthesis; Acarbose and validamycin biosynthesis; Biosynthesis of various nucleotide sugars; Peptidoglycan biosynthesis; Teichoic acid biosynthesis; Glycerolipid metabolism; Inositol phosphate metabolism; Glycerophospholipid metabolism; Ether lipid metabolism; Arachidonic acid metabolism; alpha-Linolenic acid metabolism; Sphingolipid metabolism; Pyruvate metabolism; Dioxin degradation; Xylene degradation; Toluene degradation; Polycyclic aromatic hydrocarbon degradation; Chloroalkane and chloroalkene degradation; Naphthalene degradation; Aminobenzoate degradation; Glyoxylate and dicarboxylate metabolism; Propanoate metabolism; Ethylbenzene degradation; Styrene degradation; Butanoate metabolism; C5-Branched dibasic acid metabolism; One carbon pool by folate; Methane metabolism; Carbon fixation by Calvin cycle; Other carbon fixation pathways; Thiamine metabolism; Riboflavin metabolism; Vitamin B6 metabolism; Nicotinate and nicotinamide metabolism; Pantothenate and CoA biosynthesis; Biotin metabolism; Lipoic acid metabolism; Folate biosynthesis; Atrazine degradation; Porphyrin metabolism; Terpenoid backbone biosynthesis; Limonene degradation; Carotenoid biosynthesis; Pinene, camphor and geraniol degradation; Nitrogen metabolism; Sulfur metabolism; Caprolactam degradation; Degradation of flavonoids; Steroid degradation; Biosynthesis of various alkaloids; Biosynthesis of various plant secondary metabolites; Biosynthesis of unsaturated fatty acids
